Cardiolipin Biosynthesis CL(16:0/18:1(11Z)/18:3(6Z,9Z,12Z)/20:1(13Z)) (SMP0081087, PW082103)

Organism: Arabidopsis thaliana
Category: Metabolite Pathway / Metabolic

Summary
Cardiolipin (CL) is an important component of the inner mitochondrial membrane, and it is essential for the optimal function of numerous enzymes that are involved in mitochondrial energy metabolism (Wikipedia). Cardiolipin biosynthesis occurs mainly in the mitochondria. All membrane-localized enzymes are coloured dark green in the image. First, dihydroxyacetone phosphate (or glycerone phosphate) from glycolysis is used by the chloroplastic enzyme glycerol-3-phosphate dehydrogenase [NAD(+)] to synthesize sn-glycerol 3-phosphate. Second, the mitochondrial enzyme glycerol-3-phosphate acyltransferase esterifies an acyl-group to the sn-1 position of sn-glycerol 3-phosphate to form 1-acyl-sn-glycerol 3-phosphate (lysophosphatidic acid or LPA). Third, the enzyme 1-acyl-sn-glycerol-3-phosphate acyltransferase converts LPA into phosphatidic acid (PA or 1,2-diacyl-sn-glycerol 3-phosphate) by esterifying an acyl-group to the sn-2 position of the glycerol backbone. PA is then transferred to the inner mitochondrial membrane to continue cardiolipin synthesis. Fourth, magnesium-dependent phosphatidate cytidylyltransferase catalyzes the conversion of PA into CDP-diacylglycerol. Fifth, CDP-diacylglycerol--glycerol-3-phosphate 3-phosphatidyltransferase synthesizes phosphatidylglycerophosphate (PGP). Sixth, phosphatidylglycerophosphatase and protein-tyrosine phosphatase dephosphorylates PGP to form phosphatidylglycerol (PG). Last, cardiolipin synthase catalyzes the synthesis of cardiolipin by transferring a phosphatidyl group from a second CDP-diacylglycerol to PG. It requires a divalent metal cation cofactor.

Proteins
Cardiolipin synthase (CMP-forming), mitochondrial (CLS, Q93YW7); Phosphatidate cytidylyltransferase 1 (CDS1, O04928); 1-acyl-sn-glycerol-3-phosphate acyltransferase 3 (LPAT3, Q9SYC8); Putative dual specificity protein phosphatase DSP8 (AT2G35680, Q9ZQP1); glycerol-3-phosphate acyltransferase 1 (GPAT1, Q9SHJ5); CDP-diacylglycerol--glycerol-3-phosphate 3-phosphatidyltransferase 1, chloroplastic (PGP1, O80952); Glycerol-3-phosphate dehydrogenase [NAD(+)] 1, chloroplastic (DHAPRD, Q9SCX9)

Metabolites
CDP-DG(16:0/18:1(11Z)); CDP-DG(18:3(6Z,9Z,12Z)/20:1(13Z)); CL(16:0/18:1(11Z)/18:3(6Z,9Z,12Z)/20:1(13Z)); Coenzyme A; Cytidine monophosphate; Cytidine triphosphate; Dihydroxyacetone phosphate; Glycerol 3-phosphate; Hydrogen Ion; LPA(16:0/0:0); NAD; NADH; PA(16:0/18:1(11Z)); PG(16:0/18:1(11Z)); PGP(16:0/18:1(11Z)); Palmityl-CoA; Phosphate; Pyrophosphate; Water; cis-Vaccenoyl-CoA

Reactions
1. NADH + Dihydroxyacetone phosphate + Hydrogen Ion => NAD + Glycerol 3-phosphate; catalyst: Glycerol-3-phosphate dehydrogenase [NAD(+)], chloroplastic (DHAPRD)
2. Palmityl-CoA + Glycerol 3-phosphate => Coenzyme A + LPA(16:0/0:0); catalyst: glycerol-3-phosphate acyltransferase 1 (GPAT1)
3. LPA(16:0/0:0) + cis-Vaccenoyl-CoA => Coenzyme A + PA(16:0/18:1(11Z)); catalyst: 1-acyl-sn-glycerol-3-phosphate acyltransferase 3 (LPAT3)
4. Transport: PA(16:0/18:1(11Z)) [Mitochondrial Outer Membrane] => PA(16:0/18:1(11Z)) [Mitochondrial Inner Membrane]
5. Cytidine triphosphate + PA(16:0/18:1(11Z)) => CDP-DG(16:0/18:1(11Z)) + Pyrophosphate; catalyst: Phosphatidate cytidylyltransferase 1 (CDS1); EC 2.7.7.41
6. CDP-DG(16:0/18:1(11Z)) + Glycerol 3-phosphate => Cytidine monophosphate + PGP(16:0/18:1(11Z)); catalyst: CDP-diacylglycerol--glycerol-3-phosphate 3-phosphatidyltransferase 1, chloroplastic (PGP1); EC 2.7.8.5
7. Water + PGP(16:0/18:1(11Z)) => PG(16:0/18:1(11Z)) + Phosphate; catalyst: Putative dual specificity protein phosphatase DSP8 (AT2G35680)
8. CDP-DG(18:3(6Z,9Z,12Z)/20:1(13Z)) + PG(16:0/18:1(11Z)) => Cytidine monophosphate + CL(16:0/18:1(11Z)/18:3(6Z,9Z,12Z)/20:1(13Z)); catalyst: Cardiolipin synthase (CMP-forming), mitochondrial (CLS)

Linked pathways
Glycolysis via Dihydroxyacetone phosphate

References
PMID 22409430, PMID 22303259, PMID 9628582, PMID 27862469, PMID 14593172, PMID 12897259, PMID 11130712, PMID 14993207, PMID 9085581, PMID 12068104, PMID 10617197